One subsystem of Generated by homology with MetaCyc database (JunGeng/Microbiota-D3), a genome-scale metabolic model of Acidaminococcus fermentans DSM 20731: 5 reactions and 9 genes.

- butanoyl-CoA + ETF-Oxidized + H+ ⇌ crotonyl-CoA + ETF-Reduced in the system. butyryl-CoA dehydrogenase;butanoyl-CoA dehydrogenase (EC 1.3.8.1), encoded by ACFER_RS07520 or ACFER_RS11860 or ACFER_RS08065. PMID 13130521, 13319294, 13130522, 7601336.
- (S)-3-hydroxybutanoyl-CoA ⇌ crotonyl-CoA + H2O in the system. crotonyl-CoA hydratase;(S)-3-hydroxybutanoyl-CoA hydratase;crotonase;(S)-3-hydroxybutanoyl-CoA hydro-lyase (crotonoyl-CoA-forming);3-hydroxybutyryl-CoA dehydratase (EC 4.2.1.150), encoded by ACFER_RS02900 or ACFER_RS07510.
- CoA + 2 Oxidized-ferredoxins + pyruvate ⇌ acetyl-CoA + CO2 + H+ + 2 Reduced-ferredoxins in the system. pyruvate synthase;pyruvate:ferredoxin oxidoreductase;pyruvate ferredoxin oxidoreductase;pyruvate-ferredoxin oxidoreductase (EC 1.2.7.1), encoded by nifJ.
- 2 acetyl-CoA ⇌ acetoacetyl-CoA + CoA in the system. acetyl-CoA C-acetyltransferase;acetoacetyl-CoA thiolase;acetyl-CoA acetyltransferase;acetoacetyl-CoA beta-ketothiolase (EC 2.3.1.9), encoded by ACFER_RS01975 or ACFER_RS07525.
- NAD+ + (S)-3-hydroxybutanoyl-CoA ⇌ acetoacetyl-CoA + NADH + H+ in the system. (S)-3-hydroxybutyryl-CoA dehydrogenase;hydroxybutyryl-coA dehydrogenase;(S)-3-hydroxybutanoyl-CoA dehydrogeanse (EC 1.1.1.35), encoded by ACFER_RS07515.

Subsystem: pyruvate fermentation to butanoate